Pathway: Biosynthesis of nucleotide sugars - Azospirillum brasilense Sp 7
KEGG pathway abf01250
Organism: Azospirillum brasilense Sp 7 (Prokaryotes > Bacteria > Alphaproteobacteria > Azospirillum)
Derived from the reference map by orthology, which does not show that the pathway is active here.
Class: Pathway map

[UDP-MurNAc biosynthesis, Fru-6P => UDP-MurNAc (module M00995, complete in this genome)]
(1) D-Fructose 6-phosphate => D-Glucosamine 6-phosphate. L-Glutamine + D-Fructose 6-phosphate <=> L-Glutamate + D-Glucosamine 6-phosphate (R00768, EC 2.6.1.16). Catalysed by glutamine---fructose-6-phosphate transaminase (isomerizing): AMK58_08665, AMK58_24035.
(2) D-Glucosamine 6-phosphate => alpha-D-Glucosamine 1-phosphate. alpha-D-Glucosamine 1-phosphate <=> D-Glucosamine 6-phosphate (R02060, EC 5.4.2.10). Catalysed by phosphoglucosamine mutase: AMK58_05980.
(3) alpha-D-Glucosamine 1-phosphate => N-Acetyl-alpha-D-glucosamine 1-phosphate. Acetyl-CoA + alpha-D-Glucosamine 1-phosphate <=> CoA + N-Acetyl-alpha-D-glucosamine 1-phosphate (R05332, EC 2.3.1.157). Catalysed by bifunctional UDP-N-acetylglucosamine pyrophosphorylase / glucosamine-1-phosphate N-acetyltransferase: glmU (AMK58_08660).
(4) N-Acetyl-alpha-D-glucosamine 1-phosphate => UDP-N-acetyl-alpha-D-glucosamine. UTP + N-Acetyl-alpha-D-glucosamine 1-phosphate <=> Diphosphate + UDP-N-acetyl-alpha-D-glucosamine (R00416, EC 2.7.7.23). Catalysed by bifunctional UDP-N-acetylglucosamine pyrophosphorylase / glucosamine-1-phosphate N-acetyltransferase: glmU.
(5) UDP-N-acetyl-alpha-D-glucosamine => UDP-N-acetyl-3-(1-carboxyvinyl)-D-glucosamine. Phosphoenolpyruvate + UDP-N-acetyl-alpha-D-glucosamine <=> UDP-N-acetyl-3-(1-carboxyvinyl)-D-glucosamine + Orthophosphate (R00660, EC 2.5.1.7). Catalysed by UDP-N-acetylglucosamine 1-carboxyvinyltransferase: AMK58_09190.
(6) UDP-N-acetyl-3-(1-carboxyvinyl)-D-glucosamine => UDP-N-acetylmuramate. UDP-N-acetylmuramate + NAD+ <=> UDP-N-acetyl-3-(1-carboxyvinyl)-D-glucosamine + NADH + H+ (R03191, EC 1.3.1.98). Catalysed by UDP-N-acetylmuramate dehydrogenase: AMK58_03910. Alternatively: UDP-N-acetylmuramate + NADP+ <=> UDP-N-acetyl-3-(1-carboxyvinyl)-D-glucosamine + NADPH + H+ (R03192, EC 1.3.1.98). Catalysed by UDP-N-acetylmuramate dehydrogenase: AMK58_03910.

[ADP-LDmanHep biosynthesis, sedoheptulose-7P => ADP-LDmanHep (module M00064, complete in this genome)]
(1) Sedoheptulose 7-phosphate <=> D-glycero-beta-D-manno-Heptose 7-phosphate (R05645, EC 5.3.1.28). Catalysed by D-sedoheptulose 7-phosphate isomerase: AMK58_28900.
(2) D-glycero-beta-D-manno-Heptose 7-phosphate => D-glycero-beta-D-manno-Heptose 1,7-bisphosphate. ATP + D-glycero-beta-D-manno-Heptose 7-phosphate <=> ADP + D-glycero-beta-D-manno-Heptose 1,7-bisphosphate (R05646, EC 2.7.1.167). Catalysed by D-beta-D-heptose 7-phosphate kinase / D-beta-D-heptose 1-phosphate adenosyltransferase: AMK58_11815.
(3) D-glycero-beta-D-manno-Heptose 1,7-bisphosphate => D-glycero-beta-D-manno-Heptose 1-phosphate. D-glycero-beta-D-manno-Heptose 1,7-bisphosphate + H2O <=> D-glycero-beta-D-manno-Heptose 1-phosphate + Orthophosphate (R05647, EC 3.1.3.82). Catalysed by D-glycero-D-manno-heptose 1,7-bisphosphate phosphatase: AMK58_29095.
(4) D-glycero-beta-D-manno-Heptose 1-phosphate => ADP-D-glycero-beta-D-manno-heptose. ATP + D-glycero-beta-D-manno-Heptose 1-phosphate <=> Diphosphate + ADP-D-glycero-beta-D-manno-heptose (R05644, EC 2.7.7.70). Catalysed by D-beta-D-heptose 7-phosphate kinase / D-beta-D-heptose 1-phosphate adenosyltransferase: AMK58_11815.
(5) ADP-D-glycero-beta-D-manno-heptose <=> ADP-L-glycero-beta-D-manno-heptose (R05176, EC 5.1.3.20). Catalysed by ADP-L-glycero-D-manno-heptose 6-epimerase: AMK58_27320.

[GDP-D-Rha4N biosynthesis, Fru-6P => GDP-D-Rha4N (module M01006, complete in this genome)]
(1) D-Fructose 6-phosphate <=> D-Mannose 6-phosphate. D-Mannose 6-phosphate <=> D-Fructose 6-phosphate (R00772, EC 5.3.1.8). Catalysed by mannose-1-phosphate guanylyltransferase / mannose-6-phosphate isomerase: cpsB (AMK58_29025).
(2) D-Mannose 6-phosphate <=> D-Mannose 1-phosphate (R01818, EC 5.4.2.8). Catalysed by phosphomannomutase: AMK58_29135.
(3) D-Mannose 1-phosphate => GDP-mannose. GTP + D-Mannose 1-phosphate <=> Diphosphate + GDP-mannose (R00885, EC 2.7.7.13). Catalysed by mannose-1-phosphate guanylyltransferase / mannose-6-phosphate isomerase: cpsB.
(4) GDP-mannose => GDP-4-dehydro-6-deoxy-D-mannose. GDP-mannose <=> GDP-4-dehydro-6-deoxy-D-mannose + H2O (R00888, EC 4.2.1.47). Catalysed by GDPmannose 4,6-dehydratase: AMK58_28975, AMK58_28980.
(5) GDP-4-dehydro-6-deoxy-D-mannose => GDP-4-amino-4,6-dideoxy-alpha-D-mannose. GDP-4-amino-4,6-dideoxy-alpha-D-mannose + 2-Oxoglutarate <=> GDP-4-dehydro-6-deoxy-D-mannose + L-Glutamate (R10460, EC 2.6.1.102). Catalysed by perosamine synthetase: AMK58_04700.

[dTDP-L-Rha biosynthesis, Glc-1P => dTDP-L-Rha (module M00793, complete in this genome)]
(1) D-Glucose 1-phosphate => dTDP-glucose. dTTP + D-Glucose 1-phosphate <=> Diphosphate + dTDP-glucose (R02328, EC 2.7.7.24). Catalysed by glucose-1-phosphate thymidylyltransferase: AMK58_28935.
(2) dTDP-glucose => dTDP-4-oxo-6-deoxy-D-glucose. dTDP-glucose <=> dTDP-4-oxo-6-deoxy-D-glucose + H2O (R06513, EC 4.2.1.46). Catalysed by dTDP-glucose 4,6-dehydratase: AMK58_28925.
(3) dTDP-4-oxo-6-deoxy-D-glucose <=> dTDP-4-dehydro-beta-L-rhamnose (R06514, EC 5.1.3.13). Catalysed by dTDP-4-dehydrorhamnose 3,5-epimerase: AMK58_28920.
(4) dTDP-4-dehydro-beta-L-rhamnose => dTDP-L-rhamnose. dTDP-L-rhamnose + NADP+ <=> dTDP-4-dehydro-beta-L-rhamnose + NADPH + H+ (R02777, EC 1.1.1.133). Catalysed by dTDP-4-dehydrorhamnose reductase: AMK58_28930.

[UDP-Glc biosynthesis, Glc => UDP-Glc (module M00549, complete in this genome)]
(1) alpha-D-Glucose => alpha-D-Glucose 6-phosphate. ATP + alpha-D-Glucose <=> ADP + alpha-D-Glucose 6-phosphate (R01786, EC 2.7.1.2). Catalysed by glucokinase: AMK58_04480.
(2) alpha-D-Glucose 6-phosphate => D-Glucose 1-phosphate. D-Glucose 1-phosphate <=> alpha-D-Glucose 6-phosphate (R00959, EC 5.4.2.2). Catalysed by phosphoglucomutase: AMK58_12950.
(3) D-Glucose 1-phosphate => UDP-glucose. UTP + D-Glucose 1-phosphate <=> Diphosphate + UDP-glucose (R00289, EC 2.7.7.9). Catalysed by UTP--glucose-1-phosphate uridylyltransferase: AMK58_27235.

[UDP-GlcA/GalA biosynthesis, UDP-Glc => UDP-GlcA => UDP-GalA (module M00999, complete in this genome)]
(1) UDP-glucose => UDP-glucuronate. UDP-glucose + H2O + 2 NAD+ <=> UDP-glucuronate + 2 NADH + 2 H+ (R00286, EC 1.1.1.22). Catalysed by UDPglucose 6-dehydrogenase: AMK58_29140.
(2) UDP-glucuronate <=> UDP-D-galacturonate (R01385, EC 5.1.3.6). Catalysed by UDP-glucuronate 4-epimerase: AMK58_09215.

[UDP-Galf biosynthesis, UDP-Glc => UDP-Galf (module M01004, complete in this genome)]
(1) UDP-glucose <=> UDP-alpha-D-galactose (R00291, EC 5.1.3.2). Catalysed by UDP-glucose 4-epimerase: AMK58_19915, AMK58_23060, AMK58_28825.
(2) UDP-alpha-D-galactose <=> UDP-alpha-D-galactofuranose (R00505, EC 5.4.99.9). Catalysed by UDP-galactopyranose mutase: AMK58_21285, AMK58_24995.

[CMP-KDO biosynthesis, ribulose-5P => CMP-KDO (module M00063, partly present)]
(1) D-Ribulose 5-phosphate => D-Arabinose 5-phosphate. D-Arabinose 5-phosphate <=> D-Ribulose 5-phosphate (R01530, EC 5.3.1.13). Catalysed by arabinose-5-phosphate isomerase: AMK58_21085.
(2) D-Arabinose 5-phosphate => 3-Deoxy-D-manno-octulosonate 8-phosphate. 3-Deoxy-D-manno-octulosonate 8-phosphate + Orthophosphate <=> Phosphoenolpyruvate + D-Arabinose 5-phosphate + H2O (R03254, EC 2.5.1.55). Catalysed by 2-dehydro-3-deoxyphosphooctonate aldolase (KDO 8-P synthase): AMK58_06450.
(3) 3-Deoxy-D-manno-octulosonate 8-phosphate => 3-Deoxy-D-manno-octulosonate. Reaction R03350. No gene is listed for this step.
(4) 3-Deoxy-D-manno-octulosonate => CMP-3-deoxy-D-manno-octulosonate. CTP + 3-Deoxy-D-manno-octulosonate <=> Diphosphate + CMP-3-deoxy-D-manno-octulosonate (R03351, EC 2.7.7.38). Catalysed by 3-deoxy-manno-octulosonate cytidylyltransferase (CMP-KDO synthetase): AMK58_11885.

[UDP-MurNAc biosynthesis, anhMurNAc => UDP-MurNAc (module M00996, partly present)]
(1) 1,6-Anhydro-N-acetyl-beta-muramate => N-Acetylmuramic acid 6-phosphate. ATP + 1,6-Anhydro-N-acetyl-beta-muramate + H2O <=> ADP + N-Acetylmuramic acid 6-phosphate (R12755, EC 2.7.1.170). Catalysed by anhydro-N-acetylmuramic acid kinase: AMK58_04890.
(2) N-Acetylmuramic acid 6-phosphate => N-Acetylmuramate. Reaction R11785. No gene is listed for this step.
(3) N-Acetylmuramate => N-Acetylmuramic acid alpha-1-phosphate. N-Acetylmuramate + ATP <=> N-Acetylmuramic acid alpha-1-phosphate + ADP (R11024, EC 2.7.1.221). Catalysed by N-acetylmuramate 1-kinase: AMK58_01575.
(4) N-Acetylmuramic acid alpha-1-phosphate => UDP-N-acetylmuramate. N-Acetylmuramic acid alpha-1-phosphate + UTP <=> UDP-N-acetylmuramate + Diphosphate (R11025, EC 2.7.7.99). Catalysed by N-acetyl-alpha-D-muramate 1-phosphate uridylyltransferase: AMK58_01570.

[GDP-DDmanHep biosynthesis, sedoheptulose-7P => GDP-DDmanHep (module M01028, partly present)]
(1) Sedoheptulose 7-phosphate <=> D-glycero-alpha-D-manno-Heptose 7-phosphate (R09769, EC 5.3.1.28). Catalysed by D-sedoheptulose 7-phosphate isomerase: AMK58_28900.
(2) D-glycero-alpha-D-manno-Heptose 7-phosphate => D-glycero-alpha-D-manno-Heptose 1,7-bisphosphate. Reaction R09770. No gene is listed for this step.
(3) D-glycero-alpha-D-manno-Heptose 1,7-bisphosphate => D-glycero-alpha-D-manno-Heptose 1-phosphate. D-glycero-alpha-D-manno-Heptose 1,7-bisphosphate + H2O <=> D-glycero-alpha-D-manno-Heptose 1-phosphate + Orthophosphate (R09771, EC 3.1.3.83). Catalysed by D-glycero-D-manno-heptose 1,7-bisphosphate phosphatase: AMK58_29095.
(4) D-glycero-alpha-D-manno-Heptose 1-phosphate => GDP-D-glycero-alpha-D-manno-heptose. Reaction R09772. No gene is listed for this step.

[UDP-GalNAcA biosynthesis, UDP-GlcNAc => UDP-GalNAcA (module M01036, partly present)]
(1) UDP-N-acetyl-alpha-D-glucosamine => UDP-N-acetyl-2-amino-2-deoxy-D-glucuronate. UDP-N-acetyl-alpha-D-glucosamine + 2 NAD+ + H2O <=> UDP-N-acetyl-2-amino-2-deoxy-D-glucuronate + 2 NADH + 2 H+ (R00421, EC 1.1.1.136). Catalysed by UDP-N-acetyl-D-glucosamine/UDP-N-acetyl-D-galactosamine dehydrogenase: AMK58_28785; UDP-N-acetyl-D-glucosamine dehydrogenase: AMK58_24595.
(2) UDP-N-acetyl-2-amino-2-deoxy-D-glucuronate <=> UDP-N-acetyl-D-galactosaminuronic acid. Reaction R08706. No gene is listed for this step.
(3) From the substrate of step 1: UDP-N-acetyl-alpha-D-glucosamine <=> UDP-N-acetyl-D-galactosamine. Reaction R00418. No gene is listed for this step.
(4) UDP-N-acetyl-D-galactosamine => UDP-N-acetyl-D-galactosaminuronic acid. UDP-N-acetyl-D-galactosamine + 2 NAD+ + H2O <=> UDP-N-acetyl-D-galactosaminuronic acid + 2 NADH + 2 H+ (R06894, EC 1.1.1.-). Catalysed by UDP-N-acetyl-D-glucosamine/UDP-N-acetyl-D-galactosamine dehydrogenase: AMK58_28785.

[UDP-QuiNAc biosynthesis, UDP-GlcNAc => UDP-QuiNAc (module M01009, partly present)]
(1) UDP-N-acetyl-alpha-D-glucosamine => UDP-2-acetamido-4-dehydro-2,6-dideoxyglucose. Reaction R10266. No gene is listed for this step.
(2) UDP-2-acetamido-4-dehydro-2,6-dideoxyglucose => UDP-2-acetamido-2,6-dideoxy-alpha-D-glucose. UDP-2-acetamido-4-dehydro-2,6-dideoxyglucose + NADPH + H+ <=> UDP-2-acetamido-2,6-dideoxy-alpha-D-glucose + NADP+ (R12556, EC 1.1.1.426). Catalysed by UDP-N-acetyl-alpha-D-quinovosamine dehydrogenase: AMK58_09230. Alternatively: UDP-2-acetamido-4-dehydro-2,6-dideoxyglucose + NADH + H+ <=> UDP-2-acetamido-2,6-dideoxy-alpha-D-glucose + NAD+ (R12760, EC 1.1.1.426). Catalysed by UDP-N-acetyl-alpha-D-quinovosamine dehydrogenase: AMK58_09230.

[Further reactions]
UDP-N-acetyl-alpha-D-glucosamine => UDP-2-acetamido-2,6-dideoxy-beta-L-arabino-hexos-4-ulose. UDP-N-acetyl-alpha-D-glucosamine <=> UDP-2-acetamido-2,6-dideoxy-beta-L-arabino-hexos-4-ulose + H2O (R09697, EC 4.2.1.115). Catalysed by UDP-N-acetylglucosamine 4,6-dehydratase: AMK58_29155.
CDP-3,6-dideoxy-D-glucose <=> CDP-3,6-dideoxy-D-mannose (R04266, EC 5.1.3.10). Catalysed by CDP-paratose 2-epimerase: AMK58_22015, AMK58_22030, AMK58_29225, AMK58_29230.
UDP-glucuronate => UDP-D-xylose. UDP-glucuronate <=> UDP-D-xylose + CO2 (R01384, EC 4.1.1.35). Catalysed by UDP-glucuronate decarboxylase: AMK58_22005, AMK58_29085.
GDP-4-dehydro-6-deoxy-D-mannose => GDP-L-fucose. GDP-L-fucose + NADP+ <=> GDP-4-dehydro-6-deoxy-D-mannose + NADPH + H+ (R05692, EC 1.1.1.271). Catalysed by GDP-L-fucose synthase: AMK58_12360, AMK58_28960.
UDP-N-acetyl-D-mannosamine => UDP-N-acetyl-D-mannosaminouronate. UDP-N-acetyl-D-mannosamine + 2 NAD+ + H2O <=> UDP-N-acetyl-D-mannosaminouronate + 2 NADH + 2 H+ (R03317, EC 1.1.1.336). Catalysed by UDP-N-acetyl-D-mannosaminuronic acid dehydrogenase: AMK58_12350.
D-Glucose 1-phosphate => ADP-glucose. ATP + D-Glucose 1-phosphate <=> Diphosphate + ADP-glucose (R00948, EC 2.7.7.27). Catalysed by glucose-1-phosphate adenylyltransferase: glgC (AMK58_01315).
alpha-D-Glucose 6-phosphate <=> D-Fructose 6-phosphate (R13199, EC 5.3.1.9). Catalysed by glucose-6-phosphate isomerase: pgi (AMK58_10985).
UDP-L-arabinose <=> UDP-L-arabinofuranose (R09009, EC 5.4.99.9). Catalysed by UDP-galactopyranose mutase: AMK58_21285, AMK58_24995.
N-Acetyl-D-glucosamine => N-Acetyl-alpha-D-glucosamine 1-phosphate. N-Acetyl-D-glucosamine + ATP <=> N-Acetyl-alpha-D-glucosamine 1-phosphate + ADP (R08968, EC 2.7.1.162, 2.7.1.-). Catalysed by N-acetylmuramate 1-kinase: AMK58_01575.
D-Fructose => D-Fructose 6-phosphate. ATP + D-Fructose <=> ADP + D-Fructose 6-phosphate (R00760, EC 2.7.1.4). Catalysed by fructokinase: AMK58_07225, AMK58_10555.

[Modules complete in this genome]
ADP-LDmanHep biosynthesis, sedoheptulose-7P => ADP-LDmanHep (M00064)
UDP-Glc biosynthesis, Glc => UDP-Glc (M00549)
dTDP-L-Rha biosynthesis, Glc-1P => dTDP-L-Rha (M00793)
UDP-GlcNAc biosynthesis, prokaryotes, Fru-6P => UDP-GlcNAc (M00909)
UDP-MurNAc biosynthesis, Fru-6P => UDP-MurNAc (M00995)
GDP-L-Fuc biosynthesis, GDP-Man => GDP-L-Fuc (M01016)
UDP-GlcA/GalA biosynthesis, UDP-Glc => UDP-GlcA => UDP-GalA (M00999)
GDP-D-Rha4N biosynthesis, Fru-6P => GDP-D-Rha4N (M01006)
UDP-Galf biosynthesis, UDP-Glc => UDP-Galf (M01004)
GDP-Man biosynthesis, Fru-6P => GDP-Man (M01000)
